Pichia pastoris (edkerk/PichiaPastoris-GEM): Nicotinate and nicotinamide metabolism
Organism: Komagataella pastoris
25 reactions and 10 genes.

reaction | equation | compartment | EC | gene rule | PMID
L-aspartate:oxygen oxidoreductase | Oxygen_O2 + L-Aspartate_C4H7NO4 => H2O2_H2O2 + Iminoaspartate_C4H5NO4 | cytosol | - | PAS_chr3_0406 | -
glycerone phosphate:iminosuccinate alkyltransferase (cyclizing) | Glycerone phosphate_C3H7O6P + Iminoaspartate_C4H5NO4 => 2 H2O_H2O + Orthophosphate_H3PO4 + Pyridine-2,3-dicarboxylate_C7H5NO4 | cytosol | - | - | -
Nicotinate-nucleotide:pyrophosphate phosphoribosyltransferase | 5-Phospho-alpha-D-ribose 1-diphosphate_C5H13O14P3 + Pyridine-2,3-dicarboxylate_C7H5NO4 => Diphosphate_P2H4O7 + CO2_CO2 + Nicotinate D-ribonucleotide_C11H15NO9P | cytosol | - | PAS_chr3_0915 | -
ATP:nicotinamide-nucleotide adenylyltransferase | ATP_C10H16N5O13P3 + Nicotinate D-ribonucleotide_C11H15NO9P => Diphosphate_P2H4O7 + Deamino-NAD+_C21H27N6O15P2 | cytosol | - | PAS_chr1-4_0181 | -
Deamido-NAD+:L-glutamine amido-ligase (AMP-forming) | ATP_C10H16N5O13P3 + H2O_H2O + L-Glutamine_C5H10N2O3 + Deamino-NAD+_C21H27N6O15P2 => NAD+_C21H28N7O14P2 + Diphosphate_P2H4O7 + AMP_C10H14N5O7P + L-Glutamate_C5H9NO4 | cytosol | - | PAS_chr4_0233 | -
ATP:NAD+ 2'-phosphotransferase | ATP_C10H16N5O13P3 + NAD+_C21H28N7O14P2 => ADP_C10H15N5O10P2 + NADP+_C21H29N7O17P3 | cytosol | - | PAS_chr4_0912 | -
NADP+ 2'-phosphohydrolase | H2O_H2O + NADP+_C21H29N7O17P3 => Orthophosphate_H3PO4 + NAD+_C21H28N7O14P2 | cytosol | - | - | -
NAD+ glycohydrolase | H2O_H2O + NAD+_C21H28N7O14P2 <=> ADP-ribose_C15H23N5O14P2 + Nicotinamide_C6H6N2O | cytosol | - | - | -
Nicotinamide amidohydrolase | H2O_H2O + Nicotinamide_C6H6N2O <=> NH3_NH3 + Nicotinate_C6H5NO2 | cytosol | - | PAS_chr3_0361 | -
Nicotinate D-ribonucleoside:orthophosphate ribosyltransferase | Orthophosphate_H3PO4 + Nicotinate D-ribonucleoside_C11H14NO6 <=> H+_H + alpha-D-Ribose 1-phosphate_C5H11O8P + Nicotinate_C6H5NO2 | cytosol | - | PAS_chr1-1_0132 | -
Nicotinate D-ribonucleotide:diphosphate phosphoribosyltransferase | 5-Phospho-alpha-D-ribose 1-diphosphate_C5H13O14P3 + Nicotinate_C6H5NO2 => Diphosphate_P2H4O7 + Nicotinate D-ribonucleotide_C11H15NO9P | cytosol | - | PAS_chr2-1_0221 | -
NAD+ phosphohydrolase | H2O_H2O + NAD+_C21H28N7O14P2 => AMP_C10H14N5O7P + Nicotinamide D-ribonucleotide_C11H15N2O8P | cytosol | - | PAS_chr1-1_0395 | -
ATP:nicotinamide-nucleotide adenylyltransferase | ATP_C10H16N5O13P3 + Nicotinamide D-ribonucleotide_C11H15N2O8P => NAD+_C21H28N7O14P2 + Diphosphate_P2H4O7 | cytosol | - | PAS_chr1-4_0181 | -
Transferring phosphorus-containing groups | ATP_C10H16N5O13P3 + Nicotinate D-ribonucleoside_C11H14NO6 => ADP_C10H15N5O10P2 + Nicotinate D-ribonucleotide_C11H15NO9P | cytosol | - | PAS_chr4_0912 | -
Transferring phosphorus-containing groups | ATP_C10H16N5O13P3 + Nicotinate D-ribonucleoside_C11H14NO6 => ADP_C10H15N5O10P2 + Nicotinate D-ribonucleotide_C11H15NO9P | mitochondrion | - | - | -
ATP:nicotinamide-nucleotide adenylyltransferase | ATP_C10H16N5O13P3 + Nicotinate D-ribonucleotide_C11H15NO9P => Diphosphate_P2H4O7 + Deamino-NAD+_C21H27N6O15P2 | mitochondrion | - | - | -
Deamido-NAD+:L-glutamine amido-ligase (AMP-forming) | ATP_C10H16N5O13P3 + H2O_H2O + L-Glutamine_C5H10N2O3 + Deamino-NAD+_C21H27N6O15P2 => NAD+_C21H28N7O14P2 + Diphosphate_P2H4O7 + L-Glutamate_C5H9NO4 + AMP_C10H14N5O7P | mitochondrion | - | - | -
ATP:NAD+ 2'-phosphotransferase | NAD+_C21H28N7O14P2 + ATP_C10H16N5O13P3 => ADP_C10H15N5O10P2 + NADP+_C21H29N7O17P3 | mitochondrion | - | - | -
NAD+ phosphohydrolase | NAD+_C21H28N7O14P2 + H2O_H2O => AMP_C10H14N5O7P + Nicotinamide D-ribonucleotide_C11H15N2O8P | mitochondrion | - | - | -
ATP:nicotinamide-nucleotide adenylyltransferase | ATP_C10H16N5O13P3 + Nicotinamide D-ribonucleotide_C11H15N2O8P => NAD+_C21H28N7O14P2 + Diphosphate_P2H4O7 | mitochondrion | - | - | -
Transferases | ATP_C10H16N5O13P3 + Nicotinate D-ribonucleoside_C11H14NO6 => ADP_C10H15N5O10P2 + Nicotinate D-ribonucleotide_C11H15NO9P | cytosol | - | PAS_chr4_0912 | -
Transferases | ATP_C10H16N5O13P3 + Nicotinate D-ribonucleoside_C11H14NO6 => ADP_C10H15N5O10P2 + Nicotinate D-ribonucleotide_C11H15NO9P | mitochondrion | - | - | -
ATP:NADH 2'-phosphotransferase | NADH_C21H29N7O14P2 + ATP_C10H16N5O13P3 => ADP_C10H15N5O10P2 + NADPH_C21H30N7O17P3 | mitochondrion | - | PAS_chr1-4_0124 | -
Nicotinamide amidohydrolase | H2O_H2O + Nicotinamide_C6H6N2O <=> NH3_NH3 + Nicotinate_C6H5NO2 | mitochondrion | - | PAS_chr3_0361 | -
Nicotinate D-ribonucleotide:diphosphate phosphoribosyltransferase | Nicotinate_C6H5NO2 + 5-Phospho-alpha-D-ribose 1-diphosphate_C5H13O14P3 => Diphosphate_P2H4O7 + Nicotinate D-ribonucleotide_C11H15NO9P | mitochondrion | - | - | -

Genes: PAS_chr3_0406, PAS_chr1-1_0132, PAS_chr2-1_0221, PAS_chr3_0915, PAS_chr4_0912, PAS_chr1-4_0124, PAS_chr1-4_0181, PAS_chr3_0361, PAS_chr1-1_0395, PAS_chr4_0233